435590.9.PATRIC.KEGGprot.bhi (csbl/cdifficile_diet_interactions): Peptidoglycan biosynthesis
Organism: an organism or community that the file does not name
8 reactions and 11 genes.
The model file names no subsystems; reactions are grouped by the subsystem or pathway that their identifiers have in BiGG, VMH, KEGG or MetaCyc, so a group may be only a fragment of its pathway.
The model names genes by KEGG entries, such as mmc:Mmcs_4665. These are probably homologs, not this organism's own genes.

1. Udp-N-Acetylmuramoyl-L-Alanyl-D-Glutamyl-L-Lysine:Alanyl-D-Alanine Ligase (Adp-Forming) (rxn03140_c), EC 6.3.2.10
   UDP-N-acetylmuramoyl-L-alanyl-D-glutamyl-L-lysine + ATP + Ala-Ala <=> UDP-N-acetylmuramoyl-L-alanyl-D-glutamyl-L-lysyl-D-alanyl-D-alanine + ADP + Phosphate + H+  (cytosol)
   Genes: mmc:Mmcs_4665 or net:Neut_0908 or bvu:BVU_0516 or hmo:HM1_1592

2. Undecaprenyl-diphosphate phosphohydrolase (rxn03901_c), EC 3.6.1.27
   Bactoprenyl diphosphate + H2O => Phosphate + 2 H+ + Undecaprenylphosphate  (cytosol)
   Genes: bvu:BVU_3293 or ncu:F0U83_14790 or cell:CBR65_00320 or bvu:BVU_1171

3. Udpmurac(Oyl-L-Ala-D-Gamma-Glu-L-Lys-D-Ala-D-Ala):Undecaprenyl-Phosphate Phospho-N-Acetylmuramoyl-Pentapeptide-Transferase (rxn03903_c), EC 2.7.8.13
   UDPMurAc(oyl-L-Ala-D-gamma-Glu-L-Lys-D-Ala-D-Ala) + Undecaprenylphosphate <=> MurAc(oyl-L-Ala-D-gamma-Glu-L-Lys-D-Ala-D-Ala)-diphospho- undecaprenol + UMP  (cytosol)
   Genes: bvu:BVU_1400

4. Udp-N-Acetylmuramoyl-L-Alanyl-Gamma-D-Glutamyl-Meso-2,6-Diaminopimeloyl-D-Alanyl-D-Alanine:Undecaprenyl-Phosphate Phospho-N-Acetylmuramoyl-Pentapeptide-Transferase (rxn03904_c), EC 2.7.8.13
   Undecaprenylphosphate + UDP-N-acetylmuramoyl-L-alanyl-D-glutamyl-6-carboxy-L-lysyl-D-alanyl- D-alanine <=> UMP + Undecaprenyl-diphospho-N-acetylmuramoyl-L-alanyl-D-glutamyl-meso-2-6-diaminopimeloyl-D-alanyl-D-alanine  (cytosol)
   Genes: bvu:BVU_1400

5. Udp-N-Acetyl-D-Glucosamine:Undecaprenyl-Diphospho-N-Acetylmuramoyl-L-Alanyl-Gamma-D-Glutamyl-Meso-2,6-Diaminopimeloyl-D-Alanyl-D-Alanine 4-Beta-N-Acetylglucosaminlytransferase (rxn03408_c), EC 2.4.1.227
   Undecaprenyl-diphospho-N-acetylmuramoyl-L-alanyl-D-glutamyl-meso-2-6-diaminopimeloyl-D-alanyl-D-alanine + UDP-N-acetylglucosamine <=> Undecaprenyl-diphospho-N-acetylmuramoyl--N-acetylglucosamine-L-ala-D-glu-meso-2-6-diaminopimeloyl-D-ala-D-ala + UDP  (cytosol)
   Genes: lxy:O159_16300 or bvu:BVU_1397

6. Udp-N-Acetyl-D-Glucosamine:N-Acetyl-Alpha-D-Muramyl(Oyl-L-Ala-Gamma-D-Glu-L-Lys-D-Ala-D-Ala)-Diphosphoundecaprenol 4-Beta-N-Acetylglucosaminlytransferase (rxn03933_c), EC 2.4.1.227
   MurAc(oyl-L-Ala-D-gamma-Glu-L-Lys-D-Ala-D-Ala)-diphospho- undecaprenol + UDP-N-acetylglucosamine <=> Undecaprenyl-diphospho-N-acetylmuramoyl-(N-acetylglucosamine)-L-alanyl-gamma-D-glutamyl-L-lysyl-D-alanyl-D-alanine + UDP  (cytosol)
   Genes: lxy:O159_16300 or bvu:BVU_1397

7. UDP-N-acetylmuramoyl-L-alanyl-D-glutamate:L-lysine ligase (rxn02010_c), EC 6.3.2.7
   ATP + L-Lysine + UDP-N-acetylmuramoyl-L-alanyl-D-glutamate => UDP-N-acetylmuramoyl-L-alanyl-gamma-D-glutamyl-L-lysine + ADP + Phosphate + H+  (cytosol)

8. UDP-N-acetylmuramoyl-L-alanyl-D-glutamyl-L-lysine:alanyl-D-alanine (rxn03141_c), EC 6.3.2.10
   UDP-N-acetylmuramoyl-L-alanyl-gamma-D-glutamyl-L-lysine + ATP + Ala-Ala => UDPMurAc(oyl-L-Ala-D-gamma-Glu-L-Lys-D-Ala-D-Ala) + ADP + Phosphate + H+  (cytosol)

Genes: mmc:Mmcs_4665, net:Neut_0908, bvu:BVU_0516, hmo:HM1_1592, lxy:O159_16300, bvu:BVU_1397, bvu:BVU_3293, ncu:F0U83_14790, cell:CBR65_00320, bvu:BVU_1171, bvu:BVU_1400